One subsystem of Lactococcus lactis subsp. lactis Il1403 (jmcamza/biotech-strains-gems), a genome-scale metabolic model of Lactococcus lactis: 4 reactions and 2 genes.
The model file names no subsystems; reactions are grouped by the subsystem or pathway that their identifiers have in BiGG, VMH, KEGG or MetaCyc, so a group may be only a fragment of its pathway.

reaction | equation | compartment | EC | gene rule | PMID
R R  butanediol dehydrogenase | NAD+ + R R 2 3 Butanediol <=> H+ + NADH + R Acetoin | cytosol | 1.1.1.4 | NP_267053.2 | -
Acetoin dehydrogenase | NAD+ + R Acetoin => H+ + NADH + Diacetyl | cytosol | 1.1.1.303 | NP_267054.1 | -
Acetoin dehydrogenase | NADP+ + R Acetoin => H+ + NADPH + Diacetyl | cytosol | - | NP_267054.1 | -
HCO3 equilibration reaction | CO2 + H2O <=> H+ + Bicarbonate | cytosol | 4.2.1.1 | none (spontaneous) | -

Genes: NP_267054.1, NP_267053.2

Subsystem: Butanoate metabolism